One subsystem of 90245.4 (emmamglass/PATHGENN), a genome-scale metabolic model of Oligella urethralis: 33 reactions.
The model file names no subsystems; reactions are grouped by the subsystem or pathway that their identifiers have in BiGG, VMH, KEGG or MetaCyc, so a group may be only a fragment of its pathway.

- L-Histidine [extracellular] => L-Histidine [cytosol]. L-histidine transport via diffusion (extracellular to periplasm), no gene assigned.
- L-Leucine [extracellular] => L-Leucine [cytosol]. L-leucine transport via diffusion (extracellular to periplasm), no gene assigned.
- Phosphate [extracellular] => Phosphate [cytosol]. phosphate transport via diffusion (extracellular to periplasm), no gene assigned.
- Mg [extracellular] => Mg [cytosol]. magnesium transport in/out via permease (no H+) (EC 1.A.35.-.-), no gene assigned.
- BIOT [extracellular] => BIOT [cytosol]. TRANS-RXN0-240.cp, no gene assigned.
- L-Cysteine [extracellular] => L-Cysteine [cytosol]. L-cysteine transport via diffusion (extracellular to periplasm), no gene assigned.
- Cl- [extracellular] => Cl- [cytosol]. chloride (Cl-1) transport via diffusion (extracellular to periplasm), no gene assigned.
- K+ [extracellular] => K+ [cytosol]. Potassium uptake (EC 1.A.1.-.-), no gene assigned.
- L-Lysine [extracellular] => L-Lysine [cytosol]. L-lysine transport via diffusion (extracellular to periplasm), no gene assigned.
- L-Proline [extracellular] => L-Proline [cytosol]. L-proline transport via diffusion (extracellular to periplasm), no gene assigned.
- L-Isoleucine [extracellular] => L-Isoleucine [cytosol]. L-isoleucine transport via diffusion (extracellular to periplasm), no gene assigned.
- Pyridoxol [extracellular] + H2O [cytosol] + ATP [cytosol] => ADP [cytosol] + Phosphate [cytosol] + H+ [cytosol] + Pyridoxol [cytosol]. Pyridoxine active transporter, no gene assigned.
- Folate [extracellular] => Folate [cytosol]. Folate Transport (Plasma Membrane), no gene assigned.
- L-Methionine [extracellular] => L-Methionine [cytosol]. L-methionine transport via diffusion (extracellular to periplasm), no gene assigned.
- L-Tyrosine [extracellular] => L-Tyrosine [cytosol]. L-tyrosine transport via diffusion (extracellular to periplasm), no gene assigned.
- Ca2+ [extracellular] => Ca2+ [cytosol]. calcium (Ca+2) transport via diffusion (extracellular to periplasm), no gene assigned.
- L-Arginine [extracellular] => L-Arginine [cytosol]. L-arginine transport via diffusion, no gene assigned.
- Riboflavin [extracellular] => Riboflavin [cytosol]. Riboflavin permease, no gene assigned.
- Mn2+ [extracellular] => Mn2+ [cytosol]. manganese transport in via permease (no H+), no gene assigned.
- L-Valine [extracellular] => L-Valine [cytosol]. Trans-Rxnbwi-115362.Ce.Maizeexp.Val_Val, no gene assigned.
- Co2+ [extracellular] => Co2+ [cytosol]. cobalt (Co+2) transport via diffusion (extracellular to periplasm), no gene assigned.
- L-Tryptophan [extracellular] => L-Tryptophan [cytosol]. tryptophan uptake, no gene assigned.
- HYXN [extracellular] => HYXN [cytosol]. Hypoxanthine transport via diffusion (extracellular to periplasm), no gene assigned.
- L-Phenylalanine [extracellular] => L-Phenylalanine [cytosol]. L-phenylalanine transport via diffusion (extracellular to periplasm), no gene assigned.
- L-Serine [extracellular] + Na+ [extracellular] => L-Serine [cytosol] + Na+ [cytosol]. L-serine via sodium symport (periplasm), no gene assigned.
- NADP [cytosol] + D-Glucose [extracellular] => NADPH [cytosol] + H+ [cytosol] + Gluconolactone [cytosol]. glucose 1-dehydrogenase (NADP) extracellular, no gene assigned.
- L-Glutamate [extracellular] + L-Aspartate [extracellular] => L-Glutamate [cytosol] + L-Aspartate [cytosol]. aspartate-glutamate peroxisomal shuttle, no gene assigned.
- L-Glutamine [extracellular] + Na+ [extracellular] => L-Glutamine [cytosol] + Na+ [cytosol]. Na+ Glutamine symporter, no gene assigned.
- L-Alanine [extracellular] + Na+ [extracellular] => L-Alanine [cytosol] + Na+ [cytosol]. Alanine-Sodium Symporter, no gene assigned.
- L-Threonine [extracellular] + Na+ [extracellular] => L-Threonine [cytosol] + Na+ [cytosol]. L-threonine  via sodium symport (periplasm), no gene assigned.
- L-Asparagine [extracellular] + Na+ [extracellular] => L-Asparagine [cytosol] + Na+ [cytosol]. Asparagine/Na+ symporter, no gene assigned.
- Glycine [extracellular] + Na+ [extracellular] => Glycine [cytosol] + Na+ [cytosol]. glycine transport in via sodium symport (periplasm), no gene assigned.
- Nicotinamide [extracellular] => Nicotinamide [cytosol]. Nicotinamide Transport, no gene assigned.

Subsystem: Transport